XR_BR (itsamit/BovineGut): Benzoate degradation
Organism: an organism or community that the file does not name
3 reactions and 3 genes.
The model file names no subsystems; reactions are grouped by the subsystem or pathway that their identifiers have in BiGG, VMH, KEGG or MetaCyc, so a group may be only a fragment of its pathway.

- 4-Carboxymuconolactone + H+ => 3-oxoadipate-enol-lactone + CO2 in the c0br. 4-Carboxymuconolactone carboxy-lyase (EC 4.1.1.44), encoded by fig|6666666.1104739.peg.206 or fig|6666666.1104739.peg.371.
- 4-Carboxy-2-hydroxymuconate semialdehyde + H2O <=> 4-Methylene-2-oxoglutarate + Formate + H+ in the c0pr. rxn11610 (EC 3.7.1.-), encoded by fig|6666666.670881.peg.1149.
- 6-Ketoxycyclohex-1-ene-1-carboxyl-CoA + 2 H2O <=> 3-Hydroxypimelyl-CoA + H+ in the c0pr. rxn03873 (EC 3.7.1.-, 3.7.1.21), encoded by fig|6666666.670881.peg.1149.